Cardiolipin Biosynthesis CL(a-13:0/18:2(9Z,11Z)/i-20:0/i-13:0)[rac] (PW358902)

Organism: Homo sapiens
Category: Metabolic

Description:
Cardiolipin (CL) is an important component of the inner mitochondrial membrane where it constitutes about 20% of the total lipid composition. It is essential for the optimal function of numerous enzymes that are involved in mitochondrial energy metabolism (Wikipedia). Cardiolipin biosynthesis occurs mainly in the mitochondria, but there also exists an alternative synthesis route for CDP-diacylglycerol that takes place in the endoplasmic reticulum. This second route may supplement this pathway. All membrane-localized enzymes are coloured dark green in the image. First, dihydroxyacetone phosphate (or glycerone phosphate) from glycolysis is used by the cytosolic enzyme glycerol-3-phosphate dehydrogenase [NAD(+)] to synthesize sn-glycerol 3-phosphate. Second, the mitochondrial outer membrane enzyme glycerol-3-phosphate acyltransferase esterifies an acyl-group to the sn-1 position of sn-glycerol 3-phosphate to form 1-acyl-sn-glycerol 3-phosphate (lysophosphatidic acid or LPA). Third, the enzyme 1-acyl-sn-glycerol-3-phosphate acyltransferase converts LPA into phosphatidic acid (PA or 1,2-diacyl-sn-glycerol 3-phosphate) by esterifying an acyl-group to the sn-2 position of the glycerol backbone. PA is then transferred to the inner mitochondrial membrane to continue cardiolipin synthesis. Fourth, magnesium-dependent phosphatidate cytidylyltransferase catalyzes the conversion of PA into CDP-diacylglycerol. Fifth, CDP-diacylglycerol--glycerol-3-phosphate 3-phosphatidyltransferase synthesizes phosphatidylglycerophosphate (PGP). Sixth, phosphatidylglycerophosphatase and protein-tyrosine phosphatase dephosphorylates PGP to form phosphatidylglycerol (PG). Last, cardiolipin synthase catalyzes the synthesis of cardiolipin by transferring a phosphatidyl group from a second CDP-diacylglycerol to PG. It requires a divalent metal cation cofactor.

Proteins:
Glycerol-3-phosphate dehydrogenase [NAD(+)], cytoplasmic (GPD1, P21695); 1-Acyl-sn-glycerol-3-phosphate acyltransferase epsilon (AGPAT5, Q9NUQ2); Phosphatidate cytidylyltransferase 2 (CDS2, O95674); CDP-diacylglycerol--glycerol-3-phosphate 3-phosphatidyltransferase, mitochondrial (PGS1, Q32NB8); Phosphatidylglycerophosphatase and protein-tyrosine phosphatase 1 (PTPMT1, Q8WUK0); Cardiolipin synthase (CRLS1, Q9UJA2); Glycerol-3-phosphate acyltransferase

Genes in the diagram:
GPAM

Metabolites:
(9Z,11Z)-Octadecadienoyl-CoA; Anteisotridecanoyl-CoA; CDP-DG(a-13:0/18:2(9Z,11Z)); CDP-DG(i-20:0/i-13:0); Coenzyme A; Cytidine monophosphate; Cytidine triphosphate; Dihydroxyacetone phosphate; Glycerol 3-phosphate; Hydrogen Ion; LysoPA(a-13:0/0:0); NAD; NADH; PA(a-13:0/18:2(9Z,11Z)); PG(16:0/16:0); PGP(a-13:0/18:2(9Z,11Z)); Phosphate; Pyrophosphate; Water

Reactions among these elements:
1. Dihydroxyacetone phosphate + NADH => Glycerol 3-phosphate + NAD; enzyme: Glycerol-3-phosphate dehydrogenase [NAD(+)], cytoplasmic (GPD1)
2. Anteisotridecanoyl-CoA + Glycerol 3-phosphate => Coenzyme A + LysoPA(a-13:0/0:0); enzyme: Glycerol-3-phosphate acyltransferase (GPAM)
3. LysoPA(a-13:0/0:0) + (9Z,11Z)-Octadecadienoyl-CoA => PA(a-13:0/18:2(9Z,11Z)) + Coenzyme A; enzyme: 1-Acyl-sn-glycerol-3-phosphate acyltransferase epsilon (AGPAT5)
4. Cytidine triphosphate + PA(a-13:0/18:2(9Z,11Z)) => Pyrophosphate + CDP-DG(a-13:0/18:2(9Z,11Z)); enzyme: Phosphatidate cytidylyltransferase 2 (CDS2)
5. CDP-DG(a-13:0/18:2(9Z,11Z)) + Glycerol 3-phosphate => PGP(a-13:0/18:2(9Z,11Z)) + Cytidine monophosphate; enzyme: CDP-diacylglycerol--glycerol-3-phosphate 3-phosphatidyltransferase, mitochondrial (PGS1)

References:
PMID 16678169, PMID 21173190, PMID 22409430, PMID 18238778, PMID 16460752